# Cardiolipin Biosynthesis CL(11:0/i-15:0/18:2(9Z,11Z)/a-21:0) (SMP0614762)

Organism: Rattus norvegicus
Category: Metabolite Pathway / Metabolic
Propagated by homology from SMP0187958

## Summary
Cardiolipin (CL) is an important component of the inner mitochondrial membrane where it constitutes about 20% of the total lipid composition. It is essential for the optimal function of numerous enzymes that are involved in mitochondrial energy metabolism (Wikipedia). Cardiolipin biosynthesis occurs mainly in the mitochondria, but there also exists an alternative synthesis route for CDP-diacylglycerol that takes place in the endoplasmic reticulum. This second route may supplement this pathway. All membrane-localized enzymes are coloured dark green in the image. First, dihydroxyacetone phosphate (or glycerone phosphate) from glycolysis is used by the cytosolic enzyme glycerol-3-phosphate dehydrogenase [NAD(+)] to synthesize sn-glycerol 3-phosphate. Second, the mitochondrial outer membrane enzyme glycerol-3-phosphate acyltransferase esterifies an acyl-group to the sn-1 position of sn-glycerol 3-phosphate to form 1-acyl-sn-glycerol 3-phosphate (lysophosphatidic acid or LPA). Third, the enzyme 1-acyl-sn-glycerol-3-phosphate acyltransferase converts LPA into phosphatidic acid (PA or 1,2-diacyl-sn-glycerol 3-phosphate) by esterifying an acyl-group to the sn-2 position of the glycerol backbone. PA is then transferred to the inner mitochondrial membrane to continue cardiolipin synthesis. Fourth, magnesium-dependent phosphatidate cytidylyltransferase catalyzes the conversion of PA into CDP-diacylglycerol. Fifth, CDP-diacylglycerol--glycerol-3-phosphate 3-phosphatidyltransferase synthesizes phosphatidylglycerophosphate (PGP). Sixth, phosphatidylglycerophosphatase and protein-tyrosine phosphatase dephosphorylates PGP to form phosphatidylglycerol (PG). Last, cardiolipin synthase catalyzes the synthesis of cardiolipin by transferring a phosphatidyl group from a second CDP-diacylglycerol to PG. It requires a divalent metal cation cofactor.

## References
PMID 15057822, PMID 22673903, PMID 15489334, PMID 15632090